A KEGG organism pathway
Organism: Streptomyces sp. RLB1-33 (Prokaryotes > Bacteria > Actinomycetota > Streptomyces)
Derived from the reference map by orthology, which does not show that the pathway is active here.

Reactions
  Propenoyl-CoA <=> 3-Hydroxypropionyl-CoA. 3-Hydroxypropionyl-CoA <=> Propenoyl-CoA + H2O (R03045, EC 4.2.1.17). Catalysed by enoyl-CoA hydratase: HEP84_34770; 3-hydroxyacyl-CoA dehydrogenase / enoyl-CoA hydratase / 3-hydroxybutyryl-CoA epimerase: HEP84_43560.
  3-Oxopropanoate => Acetyl-CoA. 3-Oxopropanoate + CoA + NAD+ <=> Acetyl-CoA + CO2 + NADH + H+ (R00705, EC 1.2.1.18, 1.2.1.27). Catalysed by malonate-semialdehyde dehydrogenase (acetylating) / methylmalonate-semialdehyde dehydrogenase: HEP84_02655, HEP84_07955, mmsA (HEP84_20260), HEP84_47525.
  3-Oxopropanoate => Acetyl-CoA. 3-Oxopropanoate + CoA + NADP+ <=> Acetyl-CoA + CO2 + NADPH + H+ (R00706, EC 1.2.1.18). Catalysed by malonate-semialdehyde dehydrogenase (acetylating) / methylmalonate-semialdehyde dehydrogenase: HEP84_02655, HEP84_07955, mmsA, HEP84_47525.
  beta-Alanine <=> 3-Oxopropanoate. beta-Alanine + 2-Oxoglutarate <=> 3-Oxopropanoate + L-Glutamate (R00908, EC 2.6.1.19, 2.6.1.55). Catalysed by 4-aminobutyrate aminotransferase: HEP84_40390; 4-aminobutyrate aminotransferase / (S)-3-amino-2-methylpropionate transaminase / 5-aminovalerate transaminase: gabT (HEP84_36330); taurine---2-oxoglutarate transaminase: HEP84_28220.
  beta-Alanine => Pantothenate. ATP + (R)-Pantoate + beta-Alanine <=> AMP + Diphosphate + Pantothenate (R02473, EC 6.3.2.1). Catalysed by pantoate--beta-alanine ligase: panC (HEP84_29030).
  L-Aspartate => beta-Alanine. L-Aspartate <=> beta-Alanine + CO2 (R00489, EC 4.1.1.11, 4.1.1.15). Catalysed by aspartate 1-decarboxylase: panD (HEP84_44550); glutamate decarboxylase: HEP84_19515, HEP84_28870, HEP84_50985.
  5,6-Dihydrouracil <=> 3-Ureidopropionate. 5,6-Dihydrouracil + H2O <=> 3-Ureidopropionate (R02269, EC 3.5.2.2). Catalysed by dihydropyrimidinase: hydA (HEP84_40405).
  3-Ureidopropionate <=> beta-Alanine. 3-Ureidopropionate + H2O <=> beta-Alanine + CO2 + Ammonia (R00905, EC 3.5.1.6). Catalysed by beta-ureidopropionase: HEP84_40385, HEP84_40400; beta-ureidopropionase / N-carbamoyl-L-amino-acid hydrolase: HEP84_22195.
  3-Aminopropanal => beta-Alanine. 3-Aminopropanal + NAD+ + H2O <=> beta-Alanine + NADH + H+ (R00904, EC 1.2.1.3). Catalysed by aldehyde dehydrogenase (NAD+): HEP84_04145, HEP84_07010, HEP84_13930, HEP84_17720, HEP84_28855, HEP84_31870.
  4-Aminobutyraldehyde => 4-Aminobutanoate. 4-Aminobutyraldehyde + NAD+ + H2O <=> 4-Aminobutanoate + NADH + H+ (R02549, EC 1.2.1.3). Catalysed by aldehyde dehydrogenase (NAD+): HEP84_04145, HEP84_07010, HEP84_13930, HEP84_17720, HEP84_28855, HEP84_31870.
  1,3-Diaminopropane => 3-Aminopropanal. 1,3-Diaminopropane + Oxygen + H2O <=> 3-Aminopropanal + Ammonia + Hydrogen peroxide (R03139, EC 1.4.3.21). Catalysed by primary-amine oxidase: HEP84_38505.

Name of this pathway: beta-Alanine metabolism - Streptomyces sp. RLB1-33
KEGG pathway strl00410
Class: Metabolism > Metabolism of other amino acids
